One subsystem of Cecum.out.p_ctg.gfa.seq.fa.len.linear.fa.bin.762 (ParkinsonLab/ChickenGIT_modeling), a genome-scale metabolic model of an organism or community that the file does not name: 7 reactions and 1 gene.

1. L-Aspartate:2-oxoglutarate aminotransferase, EC 2.6.1.1
   2-Oxoglutarate + L-Aspartate <=> L-Glutamate + Oxaloacetate  (cytosol)
   Genes: sequence_1_387799_389001

2. L-Phenylalanine:2-oxoglutarate aminotransferase, EC 2.6.1.1, 2.6.1.57, 2.6.1.27
   2-Oxoglutarate + L-Phenylalanine <=> L-Glutamate + Phenylpyruvate  (cytosol)
   Genes: sequence_1_387799_389001

3. L-Tyrosine:2-oxoglutarate aminotransferase, EC 2.6.1.1
   2-Oxoglutarate + L-Tyrosine <=> L-Glutamate + p-hydroxyphenylpyruvate  (cytosol)
   Genes: sequence_1_387799_389001

4. L-Cysteine:2-oxoglutarate aminotransferase, EC 2.6.1.1
   2-Oxoglutarate + L-Cysteine <=> L-Glutamate + Mercaptopyruvate  (cytosol)
   Genes: sequence_1_387799_389001

5. L-Cysteate:2-oxoglutarate aminotransferase, EC 2.6.1.1
   2-Oxoglutarate + L-Cysteate <=> L-Glutamate + 3-Sulfopyruvate  (cytosol)
   Genes: sequence_1_387799_389001

6. 3-Sulfino-L-alanine:2-oxoglutarate aminotransferase, EC 2.6.1.1
   2-Oxoglutarate + 3-Sulfinoalanine <=> L-Glutamate + 3-Sulfinopyruvate  (cytosol)
   Genes: sequence_1_387799_389001

7. L-erythro-4-Hydroxyglutamate:2-oxoglutarate aminotransferase, EC 2.6.1.1
   2-Oxoglutarate + (2S,4R)-2-amino-4-hydroxypentanedioate <=> L-Glutamate + (2R)-2-hydroxy-4-oxopentanedioate  (cytosol)
   Genes: sequence_1_387799_389001

Subsystem: TCA cycle VIII (Chlamydia)